Glycerophospholipid metabolism in Staphylococcus aureus subsp aureus 65 1322 (part 1 of 2)
Subsystem of AGORA2 Staphylococcus aureus subsp aureus 65 1322, a genome-scale metabolic model of Staphylococcus aureus subsp aureus 65 1322, version 2.01. It holds 160 reactions and 21 genes.

1. 14-methyl-hexa-decanoyl-ACP[acyl-carrier-protein] transferase, EC 2.3.1.180
   14-methyl-hexa-decanoyl-ACP + Coenzyme A <=> acyl carrier protein + fa12coa,Anteiso-C17:0 CoA Anteisoheptadecanoyl-CoA  (cytosol)
   Genes: SABG_RS14425

2. 2-methylbutanoyl-CoA[acyl-carrier-protein] transferase, EC 2.3.1.180
   2-methylbutanoyl-CoA(4-) + acyl carrier protein <=> 2-methylbutanoyl-ACP,2-methylbutyryl-ACP + Coenzyme A  (cytosol)
   Genes: SABG_RS14425

3. 12-methyl-tetra-decanoyl-ACP[acyl-carrier-protein] transferase, EC 2.3.1.180
   12-methyl-tetra-decanoyl-ACP + Coenzyme A <=> acyl carrier protein + fa4coa,Anteiso-C15:0 CoA Anteisopentadecanoyl-CoA  (cytosol)
   Genes: SABG_RS14425

4. 2-methylpropionyl-CoA[acyl-carrier-protein] transferase, EC 2.3.1.180
   acyl carrier protein + isobutyryl-CoA(4-) <=> 2-methylpropionyl-ACP,isobutyryl-ACP + Coenzyme A  (cytosol)
   Genes: SABG_RS14425

5. 14-methyl-pentadecanoyl-ACP[acyl-carrier-protein] transferase, EC 2.3.1.180
   14-methyl-pentadecanoyl-ACP + Coenzyme A <=> acyl carrier protein + fa6coa,Iso-C16:0 CoA Isohexadecanoyl-CoA  (cytosol)
   Genes: SABG_RS14425

6. 15-methyl-hexa-decanoyl-ACP[acyl-carrier-protein] transferase, EC 2.3.1.180
   15-methyl-hexa-decanoyl-ACP + Coenzyme A <=> acyl carrier protein + fa11coa, Iso-C17:0 CoA Isoheptadecanoyl-CoA  (cytosol)
   Genes: SABG_RS14425

7. 13-methyl-tetra-decanoyl-ACP[acyl-carrier-protein] transferase, EC 2.3.1.180
   13-methyl-tetra-decanoyl-ACP + Coenzyme A <=> acyl carrier protein + fa3coa,Iso-C15:0 CoA Isopentadecanoyl-CoA  (cytosol)
   Genes: SABG_RS14425

8. 12-methyl-tridecanoyl-ACP[acyl-carrier-protein] transferase, EC 2.3.1.180
   12-methyl-tridecanoyl-ACP + Coenzyme A <=> acyl carrier protein + fa1coa,Iso-C14:0 CoA Isotetradecanoyl-CoA  (cytosol)
   Genes: SABG_RS14425

9. 3-methylbutanoyl-CoA[acyl-carrier-protein] transferase, EC 2.3.1.180
   acyl carrier protein + Isovaleryl-CoA <=> 3-methylbutanoyl-ACP,isovaleryl-ACP + Coenzyme A  (cytosol)
   Genes: SABG_RS14425

10. hexadecanoyl-ACP[acyl-carrier-protein] transferase, EC 2.3.1.180
   Coenzyme A + Palmitoyl-ACP (n-C16:0ACP) <=> acyl carrier protein + Palmitoyl-CoA (n-C16:0CoA)  (cytosol)
   Genes: SABG_RS14425

11. stearyl-ACP[acyl-carrier-protein] transferase, EC 2.3.1.180
   Coenzyme A + Octadecanoyl-ACP (n-C18:0ACP) <=> acyl carrier protein + Stearoyl-CoA (n-C18:0CoA)  (cytosol)
   Genes: SABG_RS14425

12. tetradecanoyl-ACP[acyl-carrier-protein] transferase, EC 2.3.1.180
   Coenzyme A + Myristoyl-ACP (n-C14:0ACP) <=> acyl carrier protein + Tetradecanoyl-CoA (n-C14:0CoA)  (cytosol)
   Genes: SABG_RS14425

13. myristoyl-1-acylglycerol-3-phosphate O-acyltransferase, EC 2.3.1.51
   1-tetradecanoyl-sn-glycerol 3-phosphate + Tetradecanoyl-CoA (n-C14:0CoA) => Coenzyme A + 1,2-ditetradecanoyl-sn-glycerol 3-phosphate  (cytosol)
   Genes: SABG_RS17165

14. CDP-diacylglycerol synthetase (n-C14:0), EC 2.7.7.41
   CTP + proton + 1,2-ditetradecanoyl-sn-glycerol 3-phosphate => CDP-1,2-ditetradecanoylglycerol + Diphosphate  (cytosol)
   Genes: SABG_RS14585

15. Phosphatidylglycerol synthase (n-C14:0), EC 2.7.8.5
   CDP-1,2-ditetradecanoylglycerol + Glycerol 3-phosphate => CMP + proton + Phosphatidylglycerophosphate (ditetradecanoyl, n-C14:0)  (cytosol)
   Genes: SABG_RS14695

16. stearoyl-1-acylglycerol-3-phosphate O-acyltransferase, EC 2.3.1.51
   1-octadecanoyl-sn-glycerol 3-phosphate + Stearoyl-CoA (n-C18:0CoA) => Coenzyme A + 1,2-dioctadecanoyl-sn-glycerol 3-phosphate  (cytosol)
   Genes: SABG_RS17165

17. CDP-diacylglycerol synthetase (n-C18:0), EC 2.7.7.41
   CTP + proton + 1,2-dioctadecanoyl-sn-glycerol 3-phosphate => CDP-1,2-dioctadecanoylglycerol + Diphosphate  (cytosol)
   Genes: SABG_RS14585

18. Phosphatidylglycerol synthase (n-C18:0), EC 2.7.8.5
   CDP-1,2-dioctadecanoylglycerol + Glycerol 3-phosphate => CMP + proton + Phosphatidylglycerophosphate (dioctadecanoyl, n-C18:0)  (cytosol)
   Genes: SABG_RS14695

19. phosphatidylglycerol phosphate phosphatase (n-C18:0), EC 3.1.3.27
   Water + Phosphatidylglycerophosphate (dioctadecanoyl, n-C18:0) => Phosphatidylglycerol (dioctadecanoyl, n-C18:0) + hydrogenphosphate  (cytosol)

20. stearoyl-cardiolipin synthase, EC 2.7.8.-
   2 Phosphatidylglycerol (dioctadecanoyl, n-C18:0) <=> cardiolipin (tetraoctadecanoyl, n-C18:0) + Glycerol  (cytosol)
   Genes: SABG_RS14900 or SABG_RS19110

21. myristoyl-cardiolipin synthase, EC 2.7.8.-
   2 Phosphatidylglycerol (ditetradecanoyl, n-C14:0) <=> cardiolipin (tetratetradecanoyl, n-C14:0) + Glycerol  (cytosol)
   Genes: SABG_RS19110 or SABG_RS14900

22. palmitoyl-cardiolipin synthase, EC 2.7.8.-
   2 Phosphatidylglycerol (dihexadecanoyl, n-C16:0) <=> cardiolipin (tetrahexadecanoyl, n-C16:0) + Glycerol  (cytosol)
   Genes: SABG_RS19110 or SABG_RS14900

23. anteisopentadecanoyl-cardiolipin synthase, EC 2.7.8.-
   2 Phosphatidylglycerol (12-methyl-tetradecanoyl, anteiso-C15) <=> cardiolipin (12-methyl-tetradecanoyl, anteiso-C15) + Glycerol  (cytosol)
   Genes: SABG_RS14900 or SABG_RS19110

24. anteisoheptadecanoyl-cardiolipin synthase, EC 2.7.8.-
   2 Phosphatidylglycerol (14-methyl-hexadecanoyl, anteiso-C17) <=> cardiolipin (14-methyl-hexadecanoyl, anteiso-C17) + Glycerol  (cytosol)
   Genes: SABG_RS19110 or SABG_RS14900

25. isotetradecanoyl-cardiolipin synthase, EC 2.7.8.-
   2 Phosphatidylglycerol (12-methyltridecanoyl, iso-C14) <=> cardiolipin (12-methyl-tridecanoyl, iso-C14) + Glycerol  (cytosol)
   Genes: SABG_RS19110 or SABG_RS14900

26. isopentadecanoyl-cardiolipin synthase, EC 2.7.8.-
   2 Phosphatidylglycerol (13-methyltetradecanoyl, iso-C15) <=> cardiolipin (13-methyl-tetradecanoyl, iso-C15) + Glycerol  (cytosol)
   Genes: SABG_RS19110 or SABG_RS14900

27. isohexadecanoyl-cardiolipin synthase, EC 2.7.8.-
   2 Phosphatidylglycerol (14-methylpentadecanoyl, iso-C16) <=> cardiolipin (14-methyl-pentadecanoyl, iso-C16) + Glycerol  (cytosol)
   Genes: SABG_RS14900 or SABG_RS19110

28. isoheptadecanoyl-cardiolipin synthase, EC 2.7.8.-
   2 Phosphatidylglycerol (15-methyl-hexadecanoyl, iso-C17) <=> cardiolipin (15-methyl-hexadecanoyl, iso-C17) + Glycerol  (cytosol)
   Genes: SABG_RS14900 or SABG_RS19110

29. Glycerol Kinase, EC 2.7.1.30
   ATP + Glycerol => ADP + Glycerol 3-phosphate + proton  (cytosol)
   Genes: SABG_RS14775

30. glycerol-3-phosphate acyltransferase (C12:0), EC 2.3.1.15
   Dodecanoyl-ACP (n-C12:0ACP) + Glycerol 3-phosphate => 1-acyl-sn-glycerol 3-phosphate(2-) + acyl carrier protein  (cytosol)
   Genes: SABG_RS14420 and SABG_RS15065

31. 1-tetradecanoyl-sn-glycerol 3-phosphate O-acyltransferase (n-C12:0), EC 2.3.1.51
   1-acyl-sn-glycerol 3-phosphate(2-) + Dodecanoyl-ACP (n-C12:0ACP) => acyl carrier protein + 1,2-didodecanoyl-sn-glycerol 3-phosphate  (cytosol)
   Genes: SABG_RS17165

32. CDP-diacylglycerol synthetase (n-C12:0), EC 2.7.7.41
   CTP + proton + 1,2-didodecanoyl-sn-glycerol 3-phosphate => CDP-1,2-didodecanoylglycerol + Diphosphate  (cytosol)
   Genes: SABG_RS14585

33. Phosphatidylglycerol synthase (n-C12:0), EC 2.7.8.5
   CDP-1,2-didodecanoylglycerol + Glycerol 3-phosphate => CMP + proton + Phosphatidylglycerophosphate (didodecanoyl, n-C12:0)  (cytosol)
   Genes: SABG_RS14695

34. Lysophospholipase L1 (2-acylglycerophosphotidate, n-C12:0), EC 3.1.1.5
   1-acyl-sn-glycerol 3-phosphate(2-) + Water => laurate + Glycerol 3-phosphate + proton  (cytosol)
   Genes: SABG_RS14785 or SABG_RS17340

35. glycerol-3-phosphate acyltransferase (C14:0), EC 2.3.1.15
   Glycerol 3-phosphate + Myristoyl-ACP (n-C14:0ACP) => 1-tetradecanoyl-sn-glycerol 3-phosphate + acyl carrier protein  (cytosol)
   Genes: SABG_RS15065 and SABG_RS14420

36. 1-tetradecanoyl-sn-glycerol 3-phosphate O-acyltransferase (n-C14:0), EC 2.3.1.51
   1-tetradecanoyl-sn-glycerol 3-phosphate + Myristoyl-ACP (n-C14:0ACP) => acyl carrier protein + 1,2-ditetradecanoyl-sn-glycerol 3-phosphate  (cytosol)
   Genes: SABG_RS17165

37. Lysophospholipase L1 (2-acylglycerophosphotidate, n-C14:0), EC 3.1.1.5
   1-tetradecanoyl-sn-glycerol 3-phosphate + Water => Glycerol 3-phosphate + proton + tetradecanoate (n-C14:0)  (cytosol)
   Genes: SABG_RS14785 or SABG_RS17340

38. glycerol-3-phosphate acyltransferase (C14:1), EC 2.3.1.15
   Glycerol 3-phosphate + cis-tetradec-7-enoyl-[acyl-carrier protein] (n-C14:1) => 1-tetradec-7-enoyl-sn-glycerol 3-phosphate + acyl carrier protein  (cytosol)
   Genes: SABG_RS14420 and SABG_RS15065

39. 1-tetradec-7-enoyl-sn-glycerol 3-phosphate O-acyltransferase (n-C14:1), EC 2.3.1.51
   1-tetradec-7-enoyl-sn-glycerol 3-phosphate + cis-tetradec-7-enoyl-[acyl-carrier protein] (n-C14:1) => acyl carrier protein + 1,2-ditetradec-7-enoyl-sn-glycerol 3-phosphate  (cytosol)
   Genes: SABG_RS17165

40. CDP-diacylglycerol synthetase (n-C14:1), EC 2.7.7.41
   CTP + proton + 1,2-ditetradec-7-enoyl-sn-glycerol 3-phosphate => CDP-1,2-ditetradec-7-enoylglycerol + Diphosphate  (cytosol)
   Genes: SABG_RS14585

41. Phosphatidylglycerol synthase (n-C14:1), EC 2.7.8.5
   CDP-1,2-ditetradec-7-enoylglycerol + Glycerol 3-phosphate => CMP + proton + Phosphatidylglycerophosphate (ditetradec-7-enoyl, n-C14:1)  (cytosol)
   Genes: SABG_RS14695

42. Lysophospholipase L1 (2-acylglycerophosphotidate, n-C14:1), EC 3.1.1.5
   1-tetradec-7-enoyl-sn-glycerol 3-phosphate + Water => Glycerol 3-phosphate + proton + tetradecenoate (n-C14:1)  (cytosol)
   Genes: SABG_RS17340 or SABG_RS14785

43. glycerol-3-phosphate acyltransferase (C16:0), EC 2.3.1.15
   Glycerol 3-phosphate + Palmitoyl-ACP (n-C16:0ACP) => 1-hexadecanoyl-sn-glycerol 3-phosphate + acyl carrier protein  (cytosol)
   Genes: SABG_RS15065 and SABG_RS14420

44. palmitoyl-1-acylglycerol-3-phosphate O-acyltransferase, EC 2.3.1.51
   1-hexadecanoyl-sn-glycerol 3-phosphate + Palmitoyl-CoA (n-C16:0CoA) => Coenzyme A + 1,2-dihexadecanoyl-sn-glycerol 3-phosphate  (cytosol)
   Genes: SABG_RS17165

45. CDP-diacylglycerol synthetase (n-C16:0), EC 2.7.7.41
   CTP + proton + 1,2-dihexadecanoyl-sn-glycerol 3-phosphate => CDP-1,2-dihexadecanoylglycerol + Diphosphate  (cytosol)
   Genes: SABG_RS14585

46. Phosphatidylglycerol synthase (n-C16:0), EC 2.7.8.5
   CDP-1,2-dihexadecanoylglycerol + Glycerol 3-phosphate => CMP + proton + Phosphatidylglycerophosphate (dihexadecanoyl, n-C16:0)  (cytosol)
   Genes: SABG_RS14695

47. 1-hexadecanoyl-sn-glycerol 3-phosphate O-acyltransferase (n-C16:0), EC 2.3.1.51
   1-hexadecanoyl-sn-glycerol 3-phosphate + Palmitoyl-ACP (n-C16:0ACP) => acyl carrier protein + 1,2-dihexadecanoyl-sn-glycerol 3-phosphate  (cytosol)
   Genes: SABG_RS17165

48. Lysophospholipase L1 (2-acylglycerophosphotidate, n-C16:0), EC 3.1.1.5
   1-hexadecanoyl-sn-glycerol 3-phosphate + Water => Glycerol 3-phosphate + proton + Hexadecanoate (n-C16:0)  (cytosol)
   Genes: SABG_RS17340 or SABG_RS14785

49. glycerol-3-phosphate acyltransferase (C16:1), EC 2.3.1.15
   Glycerol 3-phosphate + cis-hexadec-9-enoyl-[acyl-carrier protein] (n-C16:1) => 1-hexadec-9-enoyl-sn-glycerol 3-phosphate + acyl carrier protein  (cytosol)
   Genes: SABG_RS14420 and SABG_RS15065

50. 1-hexadec-7-enoyl-sn-glycerol 3-phosphate O-acyltransferase (n-C16:1), EC 2.3.1.51
   1-hexadec-9-enoyl-sn-glycerol 3-phosphate + cis-hexadec-9-enoyl-[acyl-carrier protein] (n-C16:1) => acyl carrier protein + 1,2-dihexadec-9-enoyl-sn-glycerol 3-phosphate  (cytosol)
   Genes: SABG_RS17165

51. CDP-diacylglycerol synthetase (n-C16:1), EC 2.7.7.41
   CTP + proton + 1,2-dihexadec-9-enoyl-sn-glycerol 3-phosphate => CDP-1,2-dihexadec-9-enoylglycerol + Diphosphate  (cytosol)
   Genes: SABG_RS14585

52. Phosphatidylglycerol synthase (n-C16:1), EC 2.7.8.5
   CDP-1,2-dihexadec-9-enoylglycerol + Glycerol 3-phosphate => CMP + proton + Phosphatidylglycerophosphate (dihexadec-9-enoyl, n-C16:1)  (cytosol)
   Genes: SABG_RS14695

53. Lysophospholipase L1 (2-acylglycerophosphotidate, n-C16:1), EC 3.1.1.5
   1-hexadec-9-enoyl-sn-glycerol 3-phosphate + Water => Glycerol 3-phosphate + proton + Hexadecenoate (n-C16:1)  (cytosol)
   Genes: SABG_RS17340 or SABG_RS14785

54. glycerol-3-phosphate acyltransferase (C18:0), EC 2.3.1.15
   Glycerol 3-phosphate + Octadecanoyl-ACP (n-C18:0ACP) => 1-octadecanoyl-sn-glycerol 3-phosphate + acyl carrier protein  (cytosol)
   Genes: SABG_RS15065 and SABG_RS14420

55. 1-octadecanoyl-sn-glycerol 3-phosphate O-acyltransferase (n-C18:0), EC 2.3.1.51
   1-octadecanoyl-sn-glycerol 3-phosphate + Octadecanoyl-ACP (n-C18:0ACP) => acyl carrier protein + 1,2-dioctadecanoyl-sn-glycerol 3-phosphate  (cytosol)
   Genes: SABG_RS17165

56. Phosphatidate phosphatase (n-C18:0), EC 3.1.3.4
   Water + 1,2-dioctadecanoyl-sn-glycerol 3-phosphate => 1,2-Diacyl-sn-glycerol (dioctadecanoyl, n-C18:0) + hydrogenphosphate  (cytosol)

57. diacylglycerol kinase (n-C18:0), EC 2.7.1.107
   1,2-Diacyl-sn-glycerol (dioctadecanoyl, n-C18:0) + ATP => ADP + proton + 1,2-dioctadecanoyl-sn-glycerol 3-phosphate  (cytosol)
   Genes: SABG_RS16415

58. Lysophospholipase L1 (2-acylglycerophosphotidate, n-C18:0), EC 3.1.1.5
   1-octadecanoyl-sn-glycerol 3-phosphate + Water => Glycerol 3-phosphate + proton + octadecanoate (n-C18:0)  (cytosol)
   Genes: SABG_RS14785 or SABG_RS17340

59. glycerol-3-phosphate acyltransferase (C18:1), EC 2.3.1.15
   Glycerol 3-phosphate + cis-octadec-11-enoyl-[acyl-carrier protein] (n-C18:1) => 1-octadec-11-enoyl-sn-glycerol 3-phosphate + acyl carrier protein  (cytosol)
   Genes: SABG_RS14420 and SABG_RS15065

60. 1-octadec-7-enoyl-sn-glycerol 3-phosphate O-acyltransferase (n-C18:1), EC 2.3.1.51
   1-octadec-11-enoyl-sn-glycerol 3-phosphate + cis-octadec-11-enoyl-[acyl-carrier protein] (n-C18:1) => acyl carrier protein + 1,2-dioctadec-11-enoyl-sn-glycerol 3-phosphate  (cytosol)
   Genes: SABG_RS17165

61. CDP-diacylglycerol synthetase (n-C18:1), EC 2.7.7.41
   CTP + proton + 1,2-dioctadec-11-enoyl-sn-glycerol 3-phosphate => CDP-1,2-dioctadec-11-enoylglycerol + Diphosphate  (cytosol)
   Genes: SABG_RS14585

62. Phosphatidylglycerol synthase (n-C18:1), EC 2.7.8.5
   CDP-1,2-dioctadec-11-enoylglycerol + Glycerol 3-phosphate => CMP + proton + Phosphatidylglycerophosphate (dioctadec-11-enoyl, n-C18:1)  (cytosol)
   Genes: SABG_RS14695

63. Lysophospholipase L1 (2-acylglycerophosphotidate, n-C18:1), EC 3.1.1.5
   1-octadec-11-enoyl-sn-glycerol 3-phosphate + Water => Glycerol 3-phosphate + proton + octadecenoate (n-C18:1)  (cytosol)
   Genes: SABG_RS14785 or SABG_RS17340

64. anteisopentadecanoyl-glycerol-3-phosphate O-acyltransferase, EC 2.3.1.15
   fa4coa,Anteiso-C15:0 CoA Anteisopentadecanoyl-CoA + Glycerol 3-phosphate + proton => 1-anteisopentadecanoyl-sn-glycerol 3-phosphate (12-methyl-tetradecanoyl, anteiso-C15) + Coenzyme A  (cytosol)
   Genes: SABG_RS15065 and SABG_RS14420

65. anteisopentadecanoyl-1-acylglycerol-3-phosphate O-acyltransferase, EC 2.3.1.51
   1-anteisopentadecanoyl-sn-glycerol 3-phosphate (12-methyl-tetradecanoyl, anteiso-C15) + fa4coa,Anteiso-C15:0 CoA Anteisopentadecanoyl-CoA => Coenzyme A + proton + 1,2-dianteisopentadecanoyl-sn-glycerol 3-phosphate (12-methyl-tetradecanoyl, anteiso-C15)  (cytosol)
   Genes: SABG_RS17165

66. anteisopentadecanoyl-phosphatidate cytidylyltransferase, EC 2.7.7.41
   CTP + proton + 1,2-dianteisopentadecanoyl-sn-glycerol 3-phosphate (12-methyl-tetradecanoyl, anteiso-C15) => CDP-1,2-dianteisopentadecanoylglycerol (12-methyl-tetradecanoyl, anteiso-C15) + Diphosphate  (cytosol)
   Genes: SABG_RS14585

67. anteisopentadecanoyl-CDPdiacylglycerolsn-glycerol-3-phosphate 3-phosphatidyltransferase, EC 2.7.8.5
   CDP-1,2-dianteisopentadecanoylglycerol (12-methyl-tetradecanoyl, anteiso-C15) + Glycerol 3-phosphate => CMP + proton + Phosphatidylglycerophosphate (12-methyl-tetradecanoyl, anteiso-C15)  (cytosol)
   Genes: SABG_RS14695

68. anteisoheptadecanoyl-glycerol-3-phosphate O-acyltransferase, EC 2.3.1.15
   fa12coa,Anteiso-C17:0 CoA Anteisoheptadecanoyl-CoA + Glycerol 3-phosphate => 1-anteisoheptadecanoyl-sn-glycerol 3-phosphate (14-methyl-hexadecanoyl, anteiso-C17) + Coenzyme A  (cytosol)
   Genes: SABG_RS15065 and SABG_RS14420

69. anteisoheptadecanoyl-1-acylglycerol-3-phosphate O-acyltransferase, EC 2.3.1.51
   1-anteisoheptadecanoyl-sn-glycerol 3-phosphate (14-methyl-hexadecanoyl, anteiso-C17) + fa12coa,Anteiso-C17:0 CoA Anteisoheptadecanoyl-CoA => Coenzyme A + 1,2-dianteisoheptadecanoyl-sn-glycerol 3-phosphate (14-methyl-hexadecanoyl, anteiso-C17)  (cytosol)
   Genes: SABG_RS17165

70. anteisoheptadecanoyl-phosphatidate cytidylyltransferase, EC 2.7.7.41
   CTP + proton + 1,2-dianteisoheptadecanoyl-sn-glycerol 3-phosphate (14-methyl-hexadecanoyl, anteiso-C17) => CDP-1,2-dianteisoheptadecanoylglycerol (14-methyl-hexadecanoyl, anteiso-C17) + Diphosphate  (cytosol)
   Genes: SABG_RS14585

71. anteisoheptadecanoyl-CDPdiacylglycerolsn-glycerol-3-phosphate 3-phosphatidyltransferase, EC 2.7.8.5
   CDP-1,2-dianteisoheptadecanoylglycerol (14-methyl-hexadecanoyl, anteiso-C17) + Glycerol 3-phosphate => CMP + proton + Phosphatidylglycerophosphate (14-methyl-hexadecanoyl, anteiso-C17)  (cytosol)
   Genes: SABG_RS14695

72. anteisoheptadecanoyl-Phosphatidylglycerophosphate phosphohydrolase, EC 3.1.3.27
   Water + Phosphatidylglycerophosphate (14-methyl-hexadecanoyl, anteiso-C17) => Phosphatidylglycerol (14-methyl-hexadecanoyl, anteiso-C17) + hydrogenphosphate  (cytosol)

73. anteisoheptadecanoyl-CDPdiacylglycerol-serine O-phosphatidyltransferase, EC 2.7.8.8
   CDP-1,2-dianteisoheptadecanoylglycerol (14-methyl-hexadecanoyl, anteiso-C17) + L-serine => CMP + proton + Phosphatidylserine (14-methyl-hexadecanoyl, anteiso-C17)  (cytosol)

74. anteisoheptadecanoyl-phosphatidylserine decarboxylase, EC 4.1.1.65
   proton + Phosphatidylserine (14-methyl-hexadecanoyl, anteiso-C17) => Carbon dioxide + Phosphatidylethanolamine (14-methyl-hexadecanoyl, anteiso-C17)  (cytosol)

75. anteisoheptadecanoyl-phosphatidic acid phosphatase, EC 3.1.3.4
   Water + 1,2-dianteisoheptadecanoyl-sn-glycerol 3-phosphate (14-methyl-hexadecanoyl, anteiso-C17) => 1,2-Dianteisoheptadecanoyl-sn-glycerol + hydrogenphosphate  (cytosol)

76. anteisoheptadecanoyl-UDP-glucosyltransferase (monoglucosyl)
   1,2-Dianteisoheptadecanoyl-sn-glycerol + UDPglucose <=> proton + Monoglucosyl-1,2 dianteisoheptadecanoylglycerol + UDP  (cytosol)
   Genes: SABG_RS13390

77. anteisoheptadecanoyl-UDP-glucosyltransferase (diglucosyl)
   Monoglucosyl-1,2 dianteisoheptadecanoylglycerol + UDPglucose <=> Diglucosyl-1,2 dianteisoheptadecanoylglycerol + proton + UDP  (cytosol)
   Genes: SABG_RS13390

78. anteisoheptadecanoyl-Diacylglycerol kinase, EC 2.7.1.107
   1,2-Dianteisoheptadecanoyl-sn-glycerol + ATP => ADP + proton + 1,2-dianteisoheptadecanoyl-sn-glycerol 3-phosphate (14-methyl-hexadecanoyl, anteiso-C17)  (cytosol)
   Genes: SABG_RS16415

79. isotetradecanoyl-glycerol-3-phosphate O-acyltransferase, EC 2.3.1.15
   Glycerol 3-phosphate + proton + fa1coa,Iso-C14:0 CoA Isotetradecanoyl-CoA => 1-isotetradecanoyl-sn-glycerol 3-phosphate (12-methyl-tridecanoyl, iso-C14) + Coenzyme A  (cytosol)
   Genes: SABG_RS15065 and SABG_RS14420

80. isotetradecanoyl-1-acylglycerol-3-phosphate O-acyltransferase, EC 2.3.1.51
   1-isotetradecanoyl-sn-glycerol 3-phosphate (12-methyl-tridecanoyl, iso-C14) + fa1coa,Iso-C14:0 CoA Isotetradecanoyl-CoA => Coenzyme A + proton + 1,2-diisotetradecanoyl-sn-glycerol 3-phosphate (12-methyl-tridecanoyl, iso-C14)  (cytosol)
   Genes: SABG_RS17165

81. isotetradecanoyl-phosphatidate cytidylyltransferase, EC 2.7.7.41
   CTP + proton + 1,2-diisotetradecanoyl-sn-glycerol 3-phosphate (12-methyl-tridecanoyl, iso-C14) => CDP-1,2-diisotetradecanoylglycerol (12-methyl-tridecanoyl, iso-C14) + Diphosphate  (cytosol)
   Genes: SABG_RS14585